EMBL GEMs Staphylococcus lentus F1142: Cell Envelope Biosynthesis
Organism: Staphylococcus lentus F1142
51 reactions and 27 genes.
The model file names no subsystems; reactions are grouped by the subsystem or pathway that their identifiers have in BiGG, VMH, KEGG or MetaCyc, so a group may be only a fragment of its pathway.

1. 3-hydroxyacyl-[acyl-carrier-protein] dehydratase (n-C14:0) (3HAD140), EC 4.2.1.59
   (R)-3-Hydroxytetradecanoyl-[acyl-carrier protein] => H2O + Trans-Tetradec-2-enoyl-[acyl-carrier protein]  (cytosol)

2. Enoyl-[acyl-carrier-protein] reductase (NADH) (n-C14:0) (EAR140x), EC 2.3.1.-
   H+ + Nicotinamide adenine dinucleotide - reduced + Trans-Tetradec-2-enoyl-[acyl-carrier protein] => Myristoyl-ACP (n-C14:0ACP) + Nicotinamide adenine dinucleotide  (cytosol)
   Genes: WP_016999217.1

3. 3-hydroxyacyl-[acyl-carrier-protein] dehydratase (n-C8:0) (3HAD80), EC 4.2.1.59
   (R)-3-Hydroxyoctanoyl-[acyl-carrier protein] => H2O + Trans-Oct-2-enoyl-[acyl-carrier protein]  (cytosol)

4. Enoyl-[acyl-carrier-protein] reductase (NADH) (n-C8:0) (EAR80x), EC 2.3.1.-
   H+ + Nicotinamide adenine dinucleotide - reduced + Trans-Oct-2-enoyl-[acyl-carrier protein] => Nicotinamide adenine dinucleotide + Octanoyl-ACP (n-C8:0ACP)  (cytosol)
   Genes: WP_016999217.1

5. 3-oxoacyl-[acyl-carrier-protein] synthase (n-C10:0) (3OAS100), EC 2.3.1.86
   H+ + Malonyl-[acyl-carrier protein] + Octanoyl-ACP (n-C8:0ACP) => 3-Oxodecanoyl-[acyl-carrier protein] + Acyl carrier protein + CO2  (cytosol)

6. 3-oxoacyl-[acyl-carrier-protein] reductase (n-C10:0) (3OAR100), EC 2.3.1.86
   3-Oxodecanoyl-[acyl-carrier protein] + H+ + Nicotinamide adenine dinucleotide phosphate - reduced <=> (R)-3-Hydroxydecanoyl-[acyl-carrier protein] + Nicotinamide adenine dinucleotide phosphate  (cytosol)
   Genes: WP_016998652.1 or WP_016999750.1 or ACNMOQ_RS11960 [WP_017000000_1] or WP_017000033.1

7. 3-hydroxyacyl-[acyl-carrier-protein] dehydratase (n-C10:0) (3HAD100), EC 4.2.1.59
   (R)-3-Hydroxydecanoyl-[acyl-carrier protein] => H2O + Trans-Dec-2-enoyl-[acyl-carrier protein]  (cytosol)

8. Enoyl-[acyl-carrier-protein] reductase (NADH) (n-C10:0) (EAR100x), EC 2.3.1.-
   H+ + Nicotinamide adenine dinucleotide - reduced + Trans-Dec-2-enoyl-[acyl-carrier protein] => Decanoyl-ACP (n-C10:0ACP) + Nicotinamide adenine dinucleotide  (cytosol)
   Genes: WP_016999217.1

9. Acyl-[acyl-carrier-protein] synthetase (n-C14:0) (AACPS1), EC 6.2.1.20
   Acyl carrier protein + ATP + Tetradecanoate (n-C14:0) => AMP + Myristoyl-ACP (n-C14:0ACP) + Diphosphate  (cytosol)

10. Acyl-[acyl-carrier-protein] synthetase  (n-C16:0) (AACPS3), EC 6.2.1.20
   Acyl carrier protein + ATP + Hexadecanoate (n-C16:0) => AMP + Palmitoyl-ACP (n-C16:0ACP) + Diphosphate  (cytosol)

11. Acyl-[acyl-carrier-protein] synthetase  (n-C16:1) (AACPS4)
   Acyl carrier protein + ATP + Hexadecenoate (n-C16:1) => AMP + Cis-hexadec-9-enoyl-[acyl-carrier protein] (n-C16:1) + Diphosphate  (cytosol)

12. Acyl-[acyl-carrier-protein] synthetase  (n-C18:1) (AACPS5)
   Acyl carrier protein + ATP + Octadecenoate (n-C18:1) => AMP + Cis-octadec-11-enoyl-[acyl-carrier protein] (n-C18:1) + Diphosphate  (cytosol)

13. Acyl-[acyl-carrier-protein] synthetase  (n-C18:0) (AACPS6), EC 6.2.1.20
   Acyl carrier protein + ATP + Octadecanoate (n-C18:0) => AMP + Octadecanoyl-ACP (n-C18:0ACP) + Diphosphate  (cytosol)

14. Acyl-[acyl-carrier-protein] synthetase  (n-C12:0) (AACPS7), EC 6.2.1.
   Acyl carrier protein + ATP + Dodecanoate (n-C12:0) => AMP + Dodecanoyl-ACP (n-C12:0ACP) + Diphosphate  (cytosol)

15. D-alanine-D-alanine ligase (reversible) (ALAALAr), EC 6.3.2.4
   2 D-Alanine + ATP <=> ADP + D-Alanyl-D-alanine + H+ + Phosphate  (cytosol)
   Genes: WP_016999702.1

16. UDP-N-acetylmuramoyl-L-alanyl-D-glutamyl-meso-2,6-diaminopimeloyl-D-alanyl-D-alanine synthetase (UGMDDS), EC 6.3.2.10
   D-Alanyl-D-alanine + ATP + UDP-N-acetylmuramoyl-L-alanyl-D-gamma-glutamyl-meso-2,6-diaminopimelate => ADP + H+ + Phosphate + UDP-N-acetylmuramoyl-L-alanyl-D-glutamyl-meso-2,6-diaminopimeloyl-D-alanyl-D-alanine  (cytosol)
   Genes: WP_016999701.1

17. Phospho-N-acetylmuramoyl-pentapeptide-transferase (meso-2,6-diaminopimelate) (PAPPT3), EC 2.7.8.13
   Undecaprenyl phosphate + UDP-N-acetylmuramoyl-L-alanyl-D-glutamyl-meso-2,6-diaminopimeloyl-D-alanyl-D-alanine => Undecaprenyl-diphospho-N-acetylmuramoyl-L-alanyl-D-glutamyl-meso-2,6-diaminopimeloyl-D-alanyl-D-alanine + UMP  (cytosol)
   Genes: WP_017000545.1

18. UDP-N-acetylglucosamine-N-acetylmuramyl-(pentapeptide)pyrophosphoryl-undecaprenol N-acetylglucosamine transferase (UAGPT3), EC 2.4.1.227
   UDP-N-acetyl-D-glucosamine + Undecaprenyl-diphospho-N-acetylmuramoyl-L-alanyl-D-glutamyl-meso-2,6-diaminopimeloyl-D-alanyl-D-alanine => H+ + Undecaprenyl-diphospho-N-acetylmuramoyl-(N-acetylglucosamine)-L-ala-D-glu-meso-2,6-diaminopimeloyl-D-ala-D-ala + UDP  (cytosol)
   Genes: WP_017000180.1

19. Ethanolamine ammonia-lyase (ETHAAL), EC 4.3.1.7
   Ethanolamine => Acetaldehyde + Ammonium  (cytosol)

20. Fatty-acid-CoA thioesterase (tetradecanoate) (FACOAE140), EC 3.1.2.2
   H2O + Tetradecanoyl-CoA (n-C14:0CoA) => Coenzyme A + H+ + Tetradecanoate (n-C14:0)  (cytosol)
   Genes: WP_016999023.1

21. Fatty-acid-CoA thioesterase (hexadecanoate) (FACOAE160), EC 3.1.2.22
   H2O + Palmitoyl-CoA (n-C16:0CoA) => Coenzyme A + H+ + Hexadecanoate (n-C16:0)  (cytosol)
   Genes: WP_016999023.1

22. Fatty-acid-CoA thioesterase (octadecenoate) (FACOAE181)
   H2O + Octadecenoyl-CoA (n-C18:1CoA) => Coenzyme A + H+ + Octadecenoate (n-C18:1)  (cytosol)

23. Fatty-acid-CoA ligase (tetradecenoate transport via vectoral Co-A coupling) (FACOAL141t2pp)
   ATP [cytosol] + Coenzyme A [cytosol] + H+ [periplasm] + Tetradecenoate (n-C14:1) [periplasm] => AMP [cytosol] + H+ [cytosol] + Diphosphate [cytosol] + Tetradecenoyl-CoA (n-C14:1CoA) [cytosol]

24. Fatty-acid-CoA thioesterase (tetradecenoate) (FACOAE141)
   H2O + Tetradecenoyl-CoA (n-C14:1CoA) => Coenzyme A + H+ + Tetradecenoate (n-C14:1)  (cytosol)

25. Fatty-acid-CoA ligase (hexadecenoate transport via vectoral Co-A coupling) (FACOAL161t2pp)
   ATP [cytosol] + Coenzyme A [cytosol] + H+ [periplasm] + Hexadecenoate (n-C16:1) [periplasm] => AMP [cytosol] + H+ [cytosol] + Hexadecenoyl-CoA (n-C16:1CoA) [cytosol] + Diphosphate [cytosol]

26. Fatty-acid-CoA thioesterase (hexadecenoate) (FACOAE161)
   H2O + Hexadecenoyl-CoA (n-C16:1CoA) => Coenzyme A + H+ + Hexadecenoate (n-C16:1)  (cytosol)
   Genes: WP_016999023.1

27. Glucosamine-1-phosphate N-acetyltransferase (G1PACT), EC 2.3.1.157
   Acetyl-CoA + D-Glucosamine 1-phosphate => N-Acetyl-D-glucosamine 1-phosphate + Coenzyme A + H+  (cytosol)
   Genes: WP_016999911.1

28. UDP-N-acetylglucosamine diphosphorylase (UAGDP), EC 2.7.7.23
   N-Acetyl-D-glucosamine 1-phosphate + H+ + UTP => Diphosphate + UDP-N-acetyl-D-glucosamine  (cytosol)
   Genes: WP_016998977.1 or WP_016999911.1

29. UDP-N-acetylglucosamine 1-carboxyvinyltransferase (UAGCVT), EC 2.5.1.7
   Phosphoenolpyruvate + UDP-N-acetyl-D-glucosamine => Phosphate + UDP-N-acetyl-3-O-(1-carboxyvinyl)-D-glucosamine  (cytosol)
   Genes: ACNMOQ_RS03870 [WP_016998890_1] or murA [WP_016998914_1]

30. UDP-N-acetylenolpyruvoylglucosamine reductase (UAPGR), EC 1.3.1.98
   H+ + Nicotinamide adenine dinucleotide phosphate - reduced + UDP-N-acetyl-3-O-(1-carboxyvinyl)-D-glucosamine => Nicotinamide adenine dinucleotide phosphate + UDP-N-acetylmuramate  (cytosol)

31. UDP-N-acetylmuramoyl-L-alanine synthetase (UAMAS), EC 6.3.2.8
   L-Alanine + ATP + UDP-N-acetylmuramate => ADP + H+ + Phosphate + UDP-N-acetylmuramoyl-L-alanine  (cytosol)
   Genes: WP_017000607.1

32. UDP-N-acetylmuramoyl-L-alanyl-D-glutamate synthetase (UAMAGS), EC 6.3.2.9
   ATP + D-Glutamate + UDP-N-acetylmuramoyl-L-alanine => ADP + H+ + Phosphate + UDP-N-acetylmuramoyl-L-alanyl-D-glutamate  (cytosol)
   Genes: WP_017000546.1

33. UDP-N-acetylmuramoyl-L-alanyl-D-glutamyl-meso-2,6-diaminopimelate synthetase (UAAGDS), EC 6.3.2.13
   Meso-2,6-Diaminoheptanedioate + ATP + UDP-N-acetylmuramoyl-L-alanyl-D-glutamate => ADP + H+ + Phosphate + UDP-N-acetylmuramoyl-L-alanyl-D-gamma-glutamyl-meso-2,6-diaminopimelate  (cytosol)
   Genes: WP_017000443.1 or WP_017000857.1

34. UTP-glucose-1-phosphate uridylyltransferase (irreversible) (GALUi), EC 2.7.7.9
   D-Glucose 1-phosphate + H+ + UTP => Diphosphate + UDPglucose  (cytosol)
   Genes: WP_016999642.1

35. UDPglucose 6-dehydrogenase (UDPGD), EC 1.1.1.22
   H2O + 2 Nicotinamide adenine dinucleotide + UDPglucose => 3 H+ + 2 Nicotinamide adenine dinucleotide - reduced + UDP-D-glucuronate  (cytosol)

36. Glutamine-fructose-6-phosphate transaminase (GF6PTA), EC 2.6.1.16
   D-Fructose 6-phosphate + L-Glutamine => D-Glucosamine 6-phosphate + L-Glutamate  (cytosol)
   Genes: WP_016998502.1

37. Phosphoglucosamine mutase (PGAMT), EC 5.4.2.10
   D-Glucosamine 1-phosphate <=> D-Glucosamine 6-phosphate  (cytosol)
   Genes: WP_016998504.1

38. Glutamate racemase (GLUR), EC 5.1.1.3
   D-Glutamate <=> L-Glutamate  (cytosol)
   Genes: WP_016999538.1 or racE [WP_017000529_1]

39. Murein D,D-carboxypeptidase (murein5p3p) (periplasm) (MDDCP5ex), EC 3.4.16.4
   H2O + Two linked disacharide pentapeptide and tripeptide murein units (uncrosslinked, middle of chain) => D-Alanine + Two linked disacharide tetrapeptide and tripeptide murein units (uncrosslinked, middle of chain)  (extracellular space)
   Genes: WP_017001203.1

40. Murein polymerizing transglycosylase (MPTGex)
   2 Undecaprenyl-diphospho-N-acetylmuramoyl-(N-acetylglucosamine)-L-ala-D-glu-meso-2,6-diaminopimeloyl-D-ala-D-ala => 2 H+ + Two linked disacharide pentapeptide murein units (uncrosslinked, middle of chain) + 2 Undecaprenyl diphosphate  (extracellular space)
   Genes: WP_017000617.1

41. Murein crosslinking transpeptidase 1A:(A2pm->D-ala) (periplasm) (MCTP1Aex)
   Two linked disacharide pentapeptide murein units (uncrosslinked, middle of chain) => D-Alanine + Two disacharide linked murein units, pentapeptide crosslinked tetrapeptide (A2pm->D-ala) (middle of chain)  (extracellular space)
   Genes: WP_017000617.1

42. Murein D,D-carboxypeptidase (murein5px4p) (periplasm) (MDDCP1ex), EC 3.4.16.4
   H2O + Two disacharide linked murein units, pentapeptide crosslinked tetrapeptide (A2pm->D-ala) (middle of chain) => D-Alanine + Two disacharide linked murein units, tetrapeptide corsslinked tetrapeptide (A2pm->D-ala) (middle of chain)  (extracellular space)
   Genes: WP_017001203.1

43. Murein crosslinking transpeptidase 1B:(A2pm->A2pm) (periplasm) (MCTP1Bex)
   Two linked disacharide pentapeptide murein units (uncrosslinked, middle of chain) => D-Alanyl-D-alanine + Two disacharide linked murein units, pentapeptide corsslinked tripeptide (A2pm->A2pm) (middle of chain)  (extracellular space)
   Genes: WP_017000617.1

44. Murein D,D-carboxypeptidase (murein5p5p) (periplasm) (MDDCP3ex), EC 3.4.16.4
   H2O + Two linked disacharide pentapeptide murein units (uncrosslinked, middle of chain) => D-Alanine + Two linked disacharide pentapeptide and tetrapeptide murein units (uncrosslinked, middle of chain)  (extracellular space)
   Genes: WP_017001203.1

45. Murein D,D-carboxypeptidase (murein5p4p) (periplasm) (MDDCP4ex), EC 3.4.16.4
   H2O + Two linked disacharide pentapeptide and tetrapeptide murein units (uncrosslinked, middle of chain) => D-Alanine + Two linked disacharide tetrapeptide murein units (uncrosslinked, middle of chain)  (extracellular space)
   Genes: WP_017001203.1

46. Murein polymerizing transglycosylase 2 (three linked units) (MPTG2ex)
   Two linked disacharide pentapeptide murein units (uncrosslinked, middle of chain) + Undecaprenyl-diphospho-N-acetylmuramoyl-(N-acetylglucosamine)-L-ala-D-glu-meso-2,6-diaminopimeloyl-D-ala-D-ala => H+ + Three linked disacharide pentapeptide murein units (uncrosslinked, middle of chain) + Undecaprenyl diphosphate  (extracellular space)
   Genes: WP_017000617.1

47. Murein crosslinking transpeptidase 1A:(A2pm->D-ala) (periplasm) (MCTP2Aex)
   Three linked disacharide pentapeptide murein units (uncrosslinked, middle of chain) => 2 D-Alanine + Three disacharide linked murein units (pentapeptide crosslinked tetrapeptide (A2pm->D-ala) tetrapeptide corsslinked tetrapeptide (A2pm->D-ala)) (middle of chain)  (extracellular space)
   Genes: WP_017000617.1

48. Murein D,D-carboxypeptidase (murein5px4px4p) (periplasm) (MDDCP2ex), EC 3.4.16.4
   H2O + Three disacharide linked murein units (pentapeptide crosslinked tetrapeptide (A2pm->D-ala) tetrapeptide corsslinked tetrapeptide (A2pm->D-ala)) (middle of chain) => D-Alanine + Three disacharide linked murein units (tetrapeptide crosslinked tetrapeptide (A2pm->D-ala) & tetrapeptide corsslinked tetrapeptide (A2pm->D-ala)) (middle of chain)  (extracellular space)
   Genes: WP_017001203.1

49. Undecaprenyl-diphosphatase (periplasm) (UDCPDPex)
   H2O + Undecaprenyl diphosphate => H+ + Phosphate + Undecaprenyl phosphate  (extracellular space)
   Genes: ACNMOQ_RS02875 [WP_016998928_1]

50. Undecaprenyl-diphosphatase (UDCPDP)
   H2O + Undecaprenyl diphosphate => H+ + Phosphate + Undecaprenyl phosphate  (cytosol)
   Genes: ACNMOQ_RS02875 [WP_016998928_1] or WP_016999494.1

51. Undecaprenyl phosphate 4-amino-4-deoxy L-arabinose synthase (UPLA4NT)
   Undecaprenyl phosphate + Uridine 5''-diphospho-{beta}-4-deoxy-4-amino-L-arabinose => Undecaprenyl phosphate-4-amino-4-deoxy-L-arabinose + UDP  (cytosol)